AGORA2 Lachnospiraceae bacterium sp 5 1 63FAA: Pyruvate metabolism
Organism: Lachnospiraceae bacterium sp 5 1 63FAA
17 reactions and 43 genes.
Reactions are grouped by the subsystem they have in other AGORA2 strains.

reaction | equation | compartment | EC | gene rule | PMID
aldehyde dehydrogenase (aminoacetaldehyde, nad[c]) | Aminoacetaldehyde + H2O + NAD+ ⇌ Glycine + 2 H+ + NADH | cytoplasm | 1.2.1.3 | 658089.3.peg.1133 or 658089.3.peg.1460 | -
acetaldehyde dehydrogenase (acetylating) | Acetaldehyde + CoA + NAD+ ⇌ Acetyl-CoA + H+ + NADH | cytoplasm | 1.2.1.10 | 658089.3.peg.2659 and 658089.3.peg.2660 | -
Acetyl-CoA:carbon-dioxide ligase (ADP-forming) | Acetyl-CoA + Carboxybiotin-carboxyl-carrier protein → Holocarboxylase (biotin covalent bound to Lys residue of apoC) + Malonyl-CoA | cytoplasm | 6.4.1.2 | 658089.3.peg.439 and 658089.3.peg.440 | -
Pyruvate-flavodoxin oxidoreductase (EC 1.2.7.-) | Acetyl-CoA + CO2 + Reduced ferredoxin ⇌ CoA + Oxidized ferredoxin + H+ + Pyruvate | cytoplasm | 1.2.7.1 | (658089.3.peg.2870 and 658089.3.peg.2871 and 658089.3.peg.2872 and 658089.3.peg.2873 and 658089.3.peg.2874) or 658089.3.peg.497 | -
pyruvate formate lyase | CoA + Pyruvate → Acetyl-CoA + Formate | cytoplasm | 2.3.1.54 | (658089.3.peg.162 and 658089.3.peg.163) or (658089.3.peg.2645 and 658089.3.peg.2646 and 658089.3.peg.2647 and 658089.3.peg.2684 and 658089.3.peg.2685) or (658089.3.peg.3006 and 658089.3.peg.3007 and 658089.3.peg.3008 and 658089.3.peg.335 and 658089.3.peg.336) or (658089.3.peg.708 and 658089.3.peg.709) | -
phosphotransacetylase | Acetyl-CoA + phosphate ⇌ Acetyl phosphate + CoA | cytoplasm | 2.3.1.8 | 658089.3.peg.1835 | -
acetate kinase | Acetate + ATP ⇌ Acetyl phosphate + ADP | cytoplasm | 2.7.2.1 | 658089.3.peg.1834 | -
acylphosphatase (2) | Acetyl phosphate + H2O → Acetate + H+ + phosphate | cytoplasm | 3.6.1.7 | 658089.3.peg.1842 | -
alcohol dehydrogenase (glycerol) | D-Glyceraldehyde + H+ + NADH ⇌ Glycerol + NAD+ | cytoplasm | 1.1.1.1 | 658089.3.peg.1048 or (658089.3.peg.2659 and 658089.3.peg.2660) or 658089.3.peg.277 or 658089.3.peg.489 | -
alcohol dehydrogenase (butanol) | butanol + NAD+ ⇌ Butanal + H+ + NADH | cytoplasm | 1.1.1.- | 658089.3.peg.1107 or 658089.3.peg.276 or 658089.3.peg.726 | -
Dihydroxyacetone phosphotransferase | glycerone + Phosphoenolpyruvate → Dihydroxyacetone phosphate + Pyruvate | cytoplasm | 2.7.1.121 | 658089.3.peg.1108 and 658089.3.peg.1109 | -
Methylglyoxal Synthase | Dihydroxyacetone phosphate → methylglyoxal + phosphate | cytoplasm | 4.2.3.3 | 658089.3.peg.1798 | -
Lactoylglutathione Lyase | Reduced glutathione + methylglyoxal → (R)-S-lactoylglutathionate(1-) | cytoplasm | 4.4.1.5 | 658089.3.peg.66 | -
Hydroxyacylglutathione Hydrolase | H2O + (R)-S-lactoylglutathionate(1-) → Reduced glutathione + H+ + D-lactate | cytoplasm | 3.1.2.6 | 658089.3.peg.1441 | -
L-Lactate dehydrogenase, irreversible | 2 Ferricytochrome c + L-lactate → 2 Ferrocytochrome C + 2 H+ + Pyruvate | cytoplasm | - | 658089.3.peg.239 or 658089.3.peg.250 or 658089.3.peg.61 | -
L-Lactate dehydrogenase (ubiquinone) | L-lactate + Ubiquinone-8 → Pyruvate + Ubiquinol-8 | cytoplasm | 1.1.2.3 | 658089.3.peg.239 or 658089.3.peg.250 or 658089.3.peg.61 | -
L-Lactate dehydrogenase (menaquinone) | L-lactate + Menaquinone 8 → Menaquinol 8 + Pyruvate | cytoplasm | 1.1.2.3 | 658089.3.peg.239 or 658089.3.peg.250 or 658089.3.peg.61 | -

Genes: 658089.3.peg.1133, 658089.3.peg.1460, 658089.3.peg.2659, 658089.3.peg.2660, 658089.3.peg.439, 658089.3.peg.440, 658089.3.peg.1834, 658089.3.peg.1842, 658089.3.peg.1048, 658089.3.peg.277, 658089.3.peg.489, 658089.3.peg.1107, 658089.3.peg.276, 658089.3.peg.726, 658089.3.peg.1108, 658089.3.peg.1109, 658089.3.peg.1441, 658089.3.peg.66, 658089.3.peg.239, 658089.3.peg.250, 658089.3.peg.61, 658089.3.peg.1798, 658089.3.peg.162, 658089.3.peg.163, 658089.3.peg.2645, 658089.3.peg.2646, 658089.3.peg.2647, 658089.3.peg.2684, 658089.3.peg.2685, 658089.3.peg.3006, 658089.3.peg.3007, 658089.3.peg.3008, 658089.3.peg.335, 658089.3.peg.336, 658089.3.peg.708, 658089.3.peg.709, 658089.3.peg.2870, 658089.3.peg.2871, 658089.3.peg.2872, 658089.3.peg.2873, 658089.3.peg.2874, 658089.3.peg.497, 658089.3.peg.1835